AGORA2 Escherichia coli TW10598: Peptide metabolism
Organism: Escherichia coli TW10598
18 reactions and 8 genes.

- L-alanyl-L-aspartate + H2O <=> L-alanine + L-aspartate in the cytosol. Hydrolysis of L-alanyl-L-aspartate (EC 3.4.11.23), encoded by TW10598_RS02490 or TW10598_RS26320 or TW10598_RS15420 or TW10598_RS07300 or TW10598_RS03100 or TW10598_RS06470 or TW10598_RS16150 or (TW10598_RS26585 or TW10598_RS06470).
- L-alanyl-L-glutamine + H2O <=> L-alanine + L-glutamine in the cytosol. Hydrolysis of L-alanyl-L-glutamine (EC 3.4.11.23), encoded by TW10598_RS02490 or TW10598_RS26320 or TW10598_RS15420 or TW10598_RS07300 or TW10598_RS03100 or TW10598_RS06470 or TW10598_RS16150 or (TW10598_RS26585 or TW10598_RS06470).
- L-alanyl-L-glutamate + H2O <=> L-alanine + L-glutamate in the cytosol. Hydrolysis of L-alanyl-L-glutamate (EC 3.4.11.23), encoded by TW10598_RS02490 or TW10598_RS26320 or TW10598_RS15420 or TW10598_RS07300 or TW10598_RS03100 or TW10598_RS06470 or TW10598_RS16150 or (TW10598_RS06470 or TW10598_RS26585).
- L-alanylglycine + H2O <=> L-alanine + Glycine in the cytosol. Hydrolysis of L-alanylglycine (EC 3.4.11.23), encoded by TW10598_RS02490 or TW10598_RS26320 or TW10598_RS15420 or TW10598_RS07300 or TW10598_RS03100 or TW10598_RS06470 or TW10598_RS16150 or (TW10598_RS06470 or TW10598_RS26585).
- L-alanyl-L-histidine + H2O <=> L-alanine + L-histidine in the cytosol. Hydrolysis of L-alanyl-L-histidine (EC 3.4.11.23), encoded by TW10598_RS02490 or TW10598_RS26320 or TW10598_RS15420 or TW10598_RS07300 or TW10598_RS03100 or TW10598_RS06470 or TW10598_RS16150 or (TW10598_RS26585 or TW10598_RS06470).
- L-alanyl-L-leucine + H2O <=> L-alanine + L-leucine in the cytosol. Hydrolysis of L-alanyl-L-leucine (EC 3.4.11.23), encoded by TW10598_RS02490 or TW10598_RS26320 or TW10598_RS15420 or TW10598_RS07300 or TW10598_RS03100 or TW10598_RS06470 or TW10598_RS16150 or (TW10598_RS26585 or TW10598_RS06470).
- L-alanyl-L-threonine + H2O <=> L-alanine + L-threonine in the cytosol. Hydrolysis of L-alanyl-L-threonine (EC 3.4.11.23), encoded by TW10598_RS02490 or TW10598_RS26320 or TW10598_RS15420 or TW10598_RS07300 or TW10598_RS03100 or TW10598_RS06470 or TW10598_RS16150 or (TW10598_RS06470 or TW10598_RS26585).
- H2O + L-methionyl-L-alanine <=> L-alanine + L-methionine in the cytosol. Hydrolysis of L-methionyl-L-alanine (EC 3.4.11.23), encoded by TW10598_RS02490 or TW10598_RS26320 or TW10598_RS15420 or TW10598_RS07300 or TW10598_RS03100 or TW10598_RS06470 or TW10598_RS16150 or (TW10598_RS26585 or TW10598_RS06470).
- Glycyl-L-methionine + H2O <=> Glycine + L-methionine in the cytosol. Hydrolysis of Glycyl-L-methionine (EC 3.4.11.23), encoded by TW10598_RS02490 or TW10598_RS26320 or TW10598_RS15420 or TW10598_RS07300 or TW10598_RS03100 or TW10598_RS06470 or TW10598_RS16150 or (TW10598_RS06470 or TW10598_RS26585).
- Glycyl-L-asparagine + H2O <=> L-asparagine + Glycine in the cytosol. Hydrolysis of Glycyl-L-asparagine (EC 3.4.11.23), encoded by TW10598_RS02490 or TW10598_RS26320 or TW10598_RS15420 or TW10598_RS07300 or TW10598_RS03100 or TW10598_RS06470 or TW10598_RS16150 or (TW10598_RS26585 or TW10598_RS06470).
- Glycyl-L-aspartate + H2O <=> L-aspartate + Glycine in the cytosol. Hydrolysis of Glycyl-L-aspartate (EC 3.4.11.23), encoded by TW10598_RS02490 or TW10598_RS26320 or TW10598_RS15420 or TW10598_RS07300 or TW10598_RS03100 or TW10598_RS06470 or TW10598_RS16150 or (TW10598_RS26585 or TW10598_RS06470).
- Glycyl-L-glutamine + H2O <=> L-glutamine + Glycine in the cytosol. Hydrolysis of Glycyl-L-glutamine (EC 3.4.11.23), encoded by TW10598_RS02490 or TW10598_RS26320 or TW10598_RS15420 or TW10598_RS07300 or TW10598_RS03100 or TW10598_RS06470 or TW10598_RS16150 or (TW10598_RS26585 or TW10598_RS06470).
- Glycyl-L-glutamate + H2O <=> L-glutamate + Glycine in the cytosol. Hydrolysis of Glycyl-L-glutamate (EC 3.4.11.23), encoded by TW10598_RS02490 or TW10598_RS26320 or TW10598_RS15420 or TW10598_RS07300 or TW10598_RS03100 or TW10598_RS06470 or TW10598_RS16150 or (TW10598_RS06470 or TW10598_RS26585).
- Glycylleucine + H2O <=> Glycine + L-leucine in the cytosol. Hydrolysis of Glycylleucine (EC 3.4.11.2), encoded by TW10598_RS02490 or TW10598_RS26320 or TW10598_RS15420 or TW10598_RS07300 or TW10598_RS03100 or TW10598_RS06470 or TW10598_RS16150 or (TW10598_RS26585 or TW10598_RS06470).
- Glycylphenylalanine + H2O <=> Glycine + L-phenylalanine in the cytosol. Hydrolysis of Glycylphenylalanine (EC 3.4.11.2), encoded by TW10598_RS02490 or TW10598_RS26320 or TW10598_RS15420 or TW10598_RS07300 or TW10598_RS03100 or TW10598_RS06470 or TW10598_RS16150 or (TW10598_RS06470 or TW10598_RS26585).
- Glycylproline + H2O <=> Glycine + L-proline in the cytosol. Hydrolysis of Prolylglycine (EC 3.4.13.18), encoded by TW10598_RS02490 or TW10598_RS26320 or TW10598_RS15420 or TW10598_RS07300 or TW10598_RS03100 or TW10598_RS06470 or TW10598_RS16150 or (TW10598_RS06470 or TW10598_RS26585).
- Glycyl-L-tyrosine + H2O <=> Glycine + L-tyrosine in the cytosol. Hydrolysis of Glycyl-L-tyrosine (EC 3.4.11.23), encoded by TW10598_RS02490 or TW10598_RS26320 or TW10598_RS15420 or TW10598_RS07300 or TW10598_RS03100 or TW10598_RS06470 or TW10598_RS16150 or (TW10598_RS06470 or TW10598_RS26585).
- Gly-Cys + H2O => L-cysteine + Glycine in the cytosol. Gly-Cys aminopeptidase, encoded by TW10598_RS02490 or TW10598_RS26320 or TW10598_RS15420 or TW10598_RS07300 or TW10598_RS03100 or TW10598_RS06470 or TW10598_RS16150 or (TW10598_RS26585 or TW10598_RS06470).